s_thermophilus_LMD_9 (BioSystemsUM/lab_models), a genome-scale metabolic model of an organism or community that the file does not name: subsystems with one or two reactions

1. Amidase, EC 3.5.1.4
   Indole 3 acetamide + H2O => H+ + Indole 3 acetate + Ammonium  (cytoplasm)
   Genes: STER_0206
Subsystem: Tryptophan metabolism

1. R06590_(Aminofructose6-phosphate+D-Ribose5-phosphate=>Iminoerythrose4-phosphate+Sedoheptulose7-phosphate), EC 2.2.1.1
   Aminofructose 6-phosphate + D-Ribose 5-phosphate => Iminoerythrose 4-phosphate + Sedoheptulose 7-phosphate  (cytoplasm)
   Genes: STER_0213
Subsystem: Biosynthesis of ansamycins

1. Prephenate:NAD+ oxidoreductase(decarboxylating), EC 1.3.1.12
   Prephenate + Nicotinamide adenine dinucleotide => CO2 + 3-(4-Hydroxyphenyl)pyruvate + Nicotinamide adenine dinucleotide - reduced  (cytoplasm)
   Genes: STER_0332
2. Tyrosine transaminase, EC 2.6.1.1, 2.6.1.9
   L-Tyrosine + 2-Oxoglutarate <=> 3-(4-Hydroxyphenyl)pyruvate + L-Glutamate  (cytoplasm)
   Genes: STER_1732 or STER_0127 or STER_0230
Subsystem: Novobiocin biosynthesis

1. DTDPglucose 4,6-dehydratase, EC 4.2.1.46
   dTDP-glucose => dTDP-4-oxo-6-deoxy-D-glucose + H2O  (cytoplasm)
   Genes: STER_0395
Subsystem: Biosynthesis of vancomycin group antibiotics

1. Glucose-1-phosphate thymidylyltransferase, EC 2.7.7.24
   H+ + D-Glucose 1-phosphate + DTTP => Diphosphate + dTDP-glucose  (cytoplasm)
   Genes: STER_1069
2. DTDPglucose 4,6-dehydratase, EC 4.2.1.46
   dTDP-glucose => dTDP-4-oxo-6-deoxy-D-glucose + H2O  (cytoplasm)
   Genes: STER_0395
Subsystem: Acarbose and validamycin biosynthesis

1. L-glutamate 5-semialdehyde dehydratase (spontaneous)
   L-Glutamate 5-semialdehyde <=> H+ + H2O + (S)-1-Pyrroline-5-carboxylate  (cytoplasm)
2. R10506_((S)-2-Acetolactate+NAD+<=>Diacetyl+CO2+NADH)
   (S)-2-Acetolactate + Nicotinamide adenine dinucleotide <=> Diacetyl + CO2 + Nicotinamide adenine dinucleotide - reduced  (cytoplasm)
Subsystem: Non enzymatic

1. Riboflavin kinase, EC 2.7.1.26
   Riboflavin + ATP => FMN + ADP + H+  (cytoplasm)
   Genes: STER_1185
2. FMN adenylyltransferase, EC 2.7.7.2
   FMN + ATP + H+ => Diphosphate + Flavin adenine dinucleotide oxidized  (cytoplasm)
   Genes: STER_1185
Subsystem: Riboflavin metabolism

1. Alanine racemase, EC 5.1.1.1
   L-Alanine <=> D-Alanine  (cytoplasm)
   Genes: STER_0275
2. R02718_(ATP+D-Alanine+Poly(ribitolphosphate)=>AMP+Diphosphate+O-D-Alanyl-poly(ribitolphosphate)+H+), EC 6.1.1.13
   ATP + Poly(ribitol phosphate) + D-Alanine => H+ + AMP + Diphosphate + O-D-Alanyl-poly(ribitol phosphate)  (cytoplasm)
   Genes: STER_1108 or STER_0534 or STER_1348
Subsystem: D-Alanine metabolism

1. Urease, EC 3.5.1.5
   Urea + H2O => CO2 + 2 Ammonium  (cytoplasm)
   Genes: STER_1745 or STER_1581 or STER_1474
Subsystem: Atrazine degradation

1. Acetyl-CoA carboxylase, EC 6.4.1.2
   Bicarbonate + ATP + Acetyl-CoA => ADP + Phosphate + Malonyl CoA + H+  (cytoplasm)
   Genes: STER_0872 and STER_1152 and STER_0923 and STER_0190
Subsystem: Aflatoxin biosynthesis

1. Acetyl-CoA carboxylase, EC 6.4.1.2
   Bicarbonate + ATP + Acetyl-CoA => ADP + Phosphate + Malonyl CoA + H+  (cytoplasm)
   Genes: STER_0872 and STER_1152 and STER_0923 and STER_0190
Subsystem: Tetracycline biosynthesis

1. Hydroxymethylglutaryl CoA synthase, EC 2.3.3.10
   H+ + Hydroxymethylglutaryl CoA + Coenzyme A <=> Acetoacetyl-CoA + H2O + Acetyl-CoA  (cytoplasm)
   Genes: STER_0138
Subsystem: Synthesis and degradation of ketone bodies

1. R06927_((2-Naphthyl)methanol+NAD+<=>2-Naphthaldehyde+NADH+H+), EC 1.1.1.1
   (2-Naphthyl)methanol + Nicotinamide adenine dinucleotide <=> 2-Naphthaldehyde + H+ + Nicotinamide adenine dinucleotide - reduced  (cytoplasm)
   Genes: STER_0371
2. R06917_(1-Hydroxymethylnaphthalene+NAD+<=>1-Naphthaldehyde+NADH+H+), EC 1.1.1.1
   Nicotinamide adenine dinucleotide + 1-Hydroxymethylnaphthalene <=> 1-Naphthaldehyde + H+ + Nicotinamide adenine dinucleotide - reduced  (cytoplasm)
   Genes: STER_0371
Subsystem: Naphthalene degradation

1. R05234_(cis-3-Chloro-2-propene-1-ol+NAD+<=>cis-3-Chloroallylaldehyde+NADH+H+), EC 1.1.1.1
   cis-3-Chloro-2-propene-1-ol + Nicotinamide adenine dinucleotide <=> H+ + cis-3-Chloroallyl aldehyde + Nicotinamide adenine dinucleotide - reduced  (cytoplasm)
   Genes: STER_0371
2. R05233_(trans-3-Chloro-2-propene-1-ol+NAD+<=>trans-3-Chloroallylaldehyde+NADH+H+), EC 1.1.1.1
   trans-3-Chloro-2-propene-1-ol + Nicotinamide adenine dinucleotide <=> H+ + trans-3-Chloroallyl aldehyde + Nicotinamide adenine dinucleotide - reduced  (cytoplasm)
   Genes: STER_0371
Subsystem: Chloroalkane and chloroalkene degradation

1. Retinol:NAD oxidoreductase, EC 1.1.1.1
   Retinol + Nicotinamide adenine dinucleotide <=> H+ + All-trans-Retinal + Nicotinamide adenine dinucleotide - reduced  (cytoplasm)
   Genes: STER_0371
Subsystem: Retinol metabolism

1. R00318_(Phosphonoacetate+H2O=>Acetate+Orthophosphate+3H+), EC 3.11.1.2
   H2O + Phosphonoacetate => Phosphate + 3 H+ + Acetate  (cytoplasm)
   Genes: STER_1816
Subsystem: Phosphonate and phosphinate metabolism

1. AAPSAS, EC 1.4.1.18
   L 2 Aminoadipate 6 semialdehyde => H+ + 2,3,4,5-Tetrahydropyridine-2-carboxylate + H2O  (cytoplasm)
2. Phenylalanine transaminase, EC 2.6.1.1, 2.6.1.9
   L-Phenylalanine + 2-Oxoglutarate <=> L-Glutamate + Phenylpyruvate  (cytoplasm)
   Genes: STER_0230 or STER_1732 or STER_0127
Subsystem: Tropane, piperidine and pyridine alkaloid biosynthesis

1. Acetate kinase, EC 2.7.2.1
   ATP + Acetate <=> ADP + Acetyl phosphate  (cytoplasm)
   Genes: STER_1548
2. Phosphotransacetylase, EC 2.3.1.8
   Phosphate + Acetyl-CoA <=> Acetyl phosphate + Coenzyme A  (cytoplasm)
   Genes: STER_1562
Subsystem: Taurine and hypotaurine metabolism

1. Catechol 2 3 dioxygenase  m xylene, EC 1.13.11.2
   3-Methylcatechol + O2 => H+ + 2-Hydroxy-6-keto-2,4-heptadienoate  (cytoplasm)
   Genes: STER_1198
2. Catechol 2 3 dioxygenase, EC 1.13.11.2
   O2 + 4-Methylcatechol => H+ + 2-Hydroxy-5-methyl-cis,cis-muconic semialdehyde  (cytoplasm)
   Genes: STER_1198
Subsystem: Xylene degradation

1. R05406_(4-Chlorocatechol+Oxygen=>5-Chloro-2-hydroxymuconicsemialdehyde), EC 1.13.11.2
   4-Chlorocatechol + O2 => 5-Chloro-2-hydroxymuconic semialdehyde  (cytoplasm)
   Genes: STER_1198
Subsystem: Chlorocyclohexane and chlorobenzene degradation

1. R07795_(3-Sulfocatechol+Oxygen+H2O=>2-Hydroxymuconate+Sulfite+4H+), EC 1.13.11.2
   3-Sulfocatechol + H2O + O2 => 2-Hydroxymuconate + 4 H+ + Sulfite  (cytoplasm)
   Genes: STER_1198
2. Catechol 2 3 dioxygenase, EC 1.13.11.2
   Catechol + O2 => 2-Hydroxymuconate semialdehyde  (cytoplasm)
   Genes: STER_1198
Subsystem: Benzoate degradation

1. Tryptophan synthase (indoleglycerol phosphate), EC 4.2.1.20
   C-(3-Indolyl)-glycerol 3-phosphate => Indole + Glyceraldehyde 3-phosphate  (cytoplasm)
   Genes: STER_0772 and STER_1080
Subsystem: Benzoxazinoid biosynthesis

1. 3,4-Dihydroxyphenylethyleneglycol NAD+ oxidoreductase, EC 1.1.1.1
   3,4-Dihydroxyphenylethyleneglycol + Nicotinamide adenine dinucleotide <=> 3,4-Dihydroxymandelaldehyde + H+ + Nicotinamide adenine dinucleotide - reduced  (cytoplasm)
   Genes: STER_0371
2. Tyrosine transaminase, EC 2.6.1.1, 2.6.1.9
   L-Tyrosine + 2-Oxoglutarate <=> 3-(4-Hydroxyphenyl)pyruvate + L-Glutamate  (cytoplasm)
   Genes: STER_1732 or STER_0127 or STER_0230
Subsystem: Tyrosine metabolism

1. Tyrosine transaminase, EC 2.6.1.1, 2.6.1.9
   L-Tyrosine + 2-Oxoglutarate <=> 3-(4-Hydroxyphenyl)pyruvate + L-Glutamate  (cytoplasm)
   Genes: STER_1732 or STER_0127 or STER_0230
Subsystem: Isoquinoline alkaloid biosynthesis

1. Tyrosine transaminase, EC 2.6.1.1, 2.6.1.9
   L-Tyrosine + 2-Oxoglutarate <=> 3-(4-Hydroxyphenyl)pyruvate + L-Glutamate  (cytoplasm)
   Genes: STER_1732 or STER_0127 or STER_0230
Subsystem: Ubiquinone and other terpenoid-quinone biosynthesis

1. R10783_(3-Hexenal+NADH+H+<=>3-Hexenol+NAD+), EC 1.1.1.1
   H+ + Nicotinamide adenine dinucleotide - reduced + 3-Hexenal <=> Nicotinamide adenine dinucleotide + 3-Hexenol  (cytoplasm)
   Genes: STER_0371
Subsystem: alpha-Linolenic acid metabolism

1. RE1944, EC 6.3.1.20
   ATP + (R)-Lipoate => Lipoyl-AMP + Diphosphate  (cytoplasm)
   Genes: STER_1827
Subsystem: Lipoic acid metabolism

1. UDPglucose 6-dehydrogenase, EC 1.1.1.22
   UDPglucose + H2O + 2 Nicotinamide adenine dinucleotide => 3 H+ + UDP-D-glucuronate + 2 Nicotinamide adenine dinucleotide - reduced  (cytoplasm)
   Genes: STER_0307
Subsystem: Ascorbate and aldarate metabolism